One subsystem of Path2Models BMID000000140216, a genome-scale metabolic model of Staphylococcus aureus (strain bovine RF122 / ET3-1): 1 reaction and 1 gene.
The model assigns no subsystems; reactions are grouped by the KEGG pathway of their KEGG reaction, so a group may be only a fragment of its pathway. Arrows are two-way because the pipeline did not curate directions.

- H(+) + CoA + N-acetyl demethylphosphinothricin <=> acetyl-CoA(4-) + demethyl-phosphinothricin in the intracellular. acetyl-CoA:demethylphosphinothricin N-acetyltransferase (EC 2.3.1.-), encoded by SAB2403. KEGG R08871.

Subsystem: Phosphonate and phosphinate metabolism